One subsystem of AGORA2 Escherichia coli MP021561 2, a genome-scale metabolic model of Escherichia coli MP021561 2, version 2.01: 11 reactions and 24 genes.

1. Alanyl Aminopeptidase (Cys-Gly), EC 3.4.11.1, 3.4.11.2, 3.4.11.23, 3.4.13.-, 3.4.13.18
   L-cysteinylglycine + Water => L-cysteine + Glycine  (cytosol)
   Genes: (ECMP0215612_RS02800 or WP_001018194.1) or ECMP0215612_RS01320 or ECMP0215612_RS15150 or ECMP0215612_RS07515 or ECMP0215612_RS03495 or ECMP0215612_RS06760 or (ECMP0215612_RS15830 or WP_000133591.1) or (ECMP0215612_RS01525 or ECMP0215612_RS06760)
   Rhea 28786; KEGG R00899; MetaNetX MNXR95828

2. Gamma-Glutamylcysteine Synthetase, EC 6.3.2.2
   ATP + L-cysteine + L-glutamate => ADP + gamma-L-Glutamyl-L-cysteine + proton + hydrogenphosphate  (cytosol)
   Genes: WP_000611804.1 or WP_001130653.1 or ECMP0215612_RS17150
   Rhea 13288; KEGG R00894; MetaNetX MNXR100074

3. Glutathione Synthetase, EC 6.3.2.3
   ATP + gamma-L-Glutamyl-L-cysteine + Glycine => ADP + Reduced glutathione + proton + hydrogenphosphate  (cytosol)
   Genes: WP_000593273.1 or ECMP0215612_RS18410
   Rhea 13560; KEGG R00497; MetaNetX MNXR100450

4. Glutathione: 15-HPETE oxidoreductase
   15(S)-HPETE(1-) + 2 Reduced glutathione <=> Oxidized glutathione + Water + (15S)-15-Hydroxy-5,8,11-cis-13-trans-eicosatetraenoate  (cytosol)
   Genes: ECMP0215612_RS11245 or WP_001154183.1

5. glutathione disulfide reductase, EC 1.8.1.7
   2 Reduced glutathione + Nicotinamide adenine dinucleotide phosphate <=> Oxidized glutathione + proton + Nicotinamide adenine dinucleotide phosphate - reduced  (cytosol)
   Genes: ECMP0215612_RS21345 or WP_000160808.1
   MetaNetX MNXR2826

6. Glutathione Peroxidase, EC 1.11.1.9
   2 Reduced glutathione + Hydrogen peroxide => Oxidized glutathione + 2 Water  (cytosol)
   Genes: (WP_001154183.1 or ECMP0215612_RS11245) or (WP_001154183.1 or ECMP0215612_RS11245)
   MetaNetX MNXR2828

7. 5-Oxoproline Amidohydrolase (ATP-Hydrolysing) (Ir), EC 3.5.2.9
   5-oxoprolinate + ATP + 2 Water => ADP + L-glutamate + proton + hydrogenphosphate  (cytosol)
   Genes: ECMP0215612_RS18360 or WP_000105566.1
   MetaNetX MNXR33124

8. (5-Glutamyl)-peptide:amino-acid 5-glutamyltransferase, EC 2.3.2.2
   L-3-Cyanoalanine + L-glutamate + proton <=> gamma-Glutamyl-beta-cyanoalanine + Water  (cytosol)
   Genes: WP_000595082.1 or ECMP0215612_RS21035
   MetaNetX MNXR74185

9. (5-Glutamyl)-peptide:amino-acid 5-glutamyltransferase, EC 2.3.2.2
   L-3-Cyanoalanine + L-glutamate + 2 proton => gamma-Glutamyl-3-aminopropiononitrile + Carbon dioxide + Water  (cytosol)
   Genes: WP_000595082.1 or ECMP0215612_RS21035
   MetaNetX MNXR79647

10. Gamma-glutamyltransferase, EC 2.3.2.2
   L-cysteinylglycine + L-glutamate => Reduced glutathione + Water  (cytosol)
   Genes: WP_000595082.1 or ECMP0215612_RS21035
   MetaNetX MNXR31648

11. trypanothione:hydroperoxide oxidoreductase
   N1,N8-Bis(glutathionyl)spermidine + Hydroperoxide <=> Water + ROH + Trypanothione disulfide  (cytosol)
   Genes: WP_001068682.1

Subsystem: Glutathione metabolism